Metabolic pathways - Erigeron canadensis (horseweed) (part 3 of 13)
KEGG pathway ecad01100
Organism: Erigeron canadensis (horseweed) (Eukaryotes > Plants > Eudicots > Daisy family)
Projected from a reference pathway through KEGG orthologs, so not all of it need apply to this organism.

Lycopene biosynthesis, geranylgeranyl-PP => lycopene (module M00097, complete in this genome)
11) all-trans-zeta-Carotene <=> all-trans-Neurosporene. all-trans-zeta-Carotene + Reduced acceptor + Oxygen <=> all-trans-Neurosporene + 2 H2O + Acceptor (R04798, EC 1.3.5.6). Catalysed by zeta-carotene desaturase: 122603044.
12) all-trans-Neurosporene <=> Lycopene. all-trans-Neurosporene + Reduced acceptor + Oxygen <=> Lycopene + Acceptor + 2 H2O (R04800, EC 1.3.5.6). Catalysed by zeta-carotene desaturase: 122603044.

Photorespiration (module M00532, complete in this genome)
1) D-Ribulose 1,5-bisphosphate <=> 2-Phosphoglycolate + 3-Phospho-D-glycerate. D-Ribulose 1,5-bisphosphate + Oxygen <=> 3-Phospho-D-glycerate + 2-Phosphoglycolate (R03140, EC 4.1.1.39). Catalysed by ribulose-bisphosphate carboxylase large chain: 122584317, 122584364, rbcL; ribulose-bisphosphate carboxylase small chain: 122588819, 122595071, 122604550, 122605012.
2) 2-Phosphoglycolate <=> Glycolate. 2-Phosphoglycolate + H2O <=> Glycolate + Orthophosphate (R01334, EC 3.1.3.18). Catalysed by phosphoglycolate phosphatase: 122582063, 122587189.
3) Glycolate + Oxygen <=> Glyoxylate + Hydrogen peroxide (R00475, EC 1.1.3.15). Catalysed by (S)-2-hydroxy-acid oxidase: 122591230, 122595423, 122595424, 122595535, 122596600, 122602185.
4) Hydrogen peroxide => Oxygen. 2 Hydrogen peroxide <=> Oxygen + 2 H2O (R00009, EC 1.11.1.6). Catalysed by catalase: 122607110, 122607131.
5) From the product of step 3: Glyoxylate + L-Glutamate <=> 2-Oxoglutarate + Glycine. Glycine + 2-Oxoglutarate <=> Glyoxylate + L-Glutamate (R00372, EC 2.6.1.4, 2.6.1.44). Catalysed by alanine-glyoxylate transaminase / (R)-3-amino-2-methylpropionate-pyruvate transaminase: 122592627, 122593836, 122603434, 122606897; alanine-glyoxylate transaminase / serine-glyoxylate transaminase / serine-pyruvate transaminase: 122598977; glutamate--glyoxylate aminotransferase: 122595142, 122598267.
* Alternative to step 5: Glyoxylate <=> Glycine. L-Alanine + Glyoxylate <=> Pyruvate + Glycine (R00369, EC 2.6.1.44). Catalysed by alanine-glyoxylate transaminase / (R)-3-amino-2-methylpropionate-pyruvate transaminase: 122592627, 122593836, 122603434, 122606897; alanine-glyoxylate transaminase / serine-glyoxylate transaminase / serine-pyruvate transaminase: 122598977; glutamate--glyoxylate aminotransferase: 122595142, 122598267.
6) Glycine <=> L-Serine. 5,10-Methylenetetrahydrofolate + Glycine + H2O <=> Tetrahydrofolate + L-Serine (R00945, EC 2.1.2.1). Catalysed by glycine hydroxymethyltransferase: 122578199, 122586530, 122591317, 122603112, 122603245, 122611255.
7) L-Serine + Glyoxylate <=> Hydroxypyruvate + Glycine (R00588, EC 2.6.1.45). Catalysed by alanine-glyoxylate transaminase / serine-glyoxylate transaminase / serine-pyruvate transaminase: 122598977.
8) Hydroxypyruvate <=> D-Glycerate. D-Glycerate + NAD+ <=> Hydroxypyruvate + NADH + H+ (R01388, EC 1.1.1.29, 1.1.1.81). Catalysed by glycerate dehydrogenase: 122611170; glyoxylate/hydroxypyruvate reductase: 122578514, 122593091, 122594342. Alternatively: D-Glycerate + NADP+ <=> Hydroxypyruvate + NADPH + H+ (R01392, EC 1.1.1.79, 1.1.1.81). Catalysed by glyoxylate/hydroxypyruvate reductase: 122578514, 122593091, 122594342; glyoxylate/succinic semialdehyde reductase: 122581340, 122581341, 122595760.
9) D-Glycerate <=> 3-Phospho-D-glycerate. ATP + D-Glycerate <=> ADP + 3-Phospho-D-glycerate (R01514, EC 2.7.1.31). Catalysed by D-glycerate 3-kinase: 122606715.
10) From the product of step 7: Glycine <=> Ammonia. Glycine + Tetrahydrofolate + NAD+ <=> 5,10-Methylenetetrahydrofolate + Ammonia + CO2 + NADH + H+ (R01221, EC 1.4.1.27). Catalysed by glycine cleavage system P protein (glycine dehydrogenase): 122578450, 122599260; dihydrolipoyl dehydrogenase: 122578403, 122595555, 122602394, 122610755; glycine cleavage system T protein (aminomethyltransferase): 122592932; glycine cleavage system H protein: 122604964, 122611206.

Histidine biosynthesis, PRPP => histidine (module M00026, complete in this genome)
1) 5-Phospho-alpha-D-ribose 1-diphosphate <=> 1-(5-Phospho-D-ribosyl)-ATP. 1-(5-Phospho-D-ribosyl)-ATP + Diphosphate <=> ATP + 5-Phospho-alpha-D-ribose 1-diphosphate (R01071, EC 2.4.2.17). Catalysed by ATP phosphoribosyltransferase: 122592298, 122599708.
2) 1-(5-Phospho-D-ribosyl)-ATP <=> Phosphoribosyl-AMP. 1-(5-Phospho-D-ribosyl)-ATP + H2O <=> Phosphoribosyl-AMP + Diphosphate (R04035, EC 3.6.1.31). Catalysed by phosphoribosyl-AMP cyclohydrolase / phosphoribosyl-ATP pyrophosphohydrolase: 122588486.
3) Phosphoribosyl-AMP <=> 5-(5-Phospho-D-ribosylaminoformimino)-1-(5-phosphoribosyl)-imidazole-4-carboxamide. Phosphoribosyl-AMP + H2O <=> 5-(5-Phospho-D-ribosylaminoformimino)-1-(5-phosphoribosyl)-imidazole-4-carboxamide (R04037, EC 3.5.4.19). Catalysed by phosphoribosyl-AMP cyclohydrolase / phosphoribosyl-ATP pyrophosphohydrolase: 122588486.
4) 5-(5-Phospho-D-ribosylaminoformimino)-1-(5-phosphoribosyl)-imidazole-4-carboxamide <=> N-(5'-Phospho-D-1'-ribulosylformimino)-5-amino-1-(5''-phospho-D-ribosyl)-4-imidazolecarboxamide (R04640, EC 5.3.1.16). Catalysed by phosphoribosylformimino-5-aminoimidazole carboxamide ribotide isomerase: 122581722.
5) N-(5'-Phospho-D-1'-ribulosylformimino)-5-amino-1-(5''-phospho-D-ribosyl)-4-imidazolecarboxamide <=> D-erythro-1-(Imidazol-4-yl)glycerol 3-phosphate. N-(5'-Phospho-D-1'-ribulosylformimino)-5-amino-1-(5''-phospho-D-ribosyl)-4-imidazolecarboxamide + L-Glutamine <=> D-erythro-1-(Imidazol-4-yl)glycerol 3-phosphate + 1-(5'-Phosphoribosyl)-5-amino-4-imidazolecarboxamide + L-Glutamate (R04558, EC 4.3.2.10). Catalysed by imidazole glycerol-phosphate synthase: 122611066.
6) D-erythro-1-(Imidazol-4-yl)glycerol 3-phosphate <=> 3-(Imidazol-4-yl)-2-oxopropyl phosphate. D-erythro-1-(Imidazol-4-yl)glycerol 3-phosphate <=> 3-(Imidazol-4-yl)-2-oxopropyl phosphate + H2O (R03457, EC 4.2.1.19). Catalysed by imidazoleglycerol-phosphate dehydratase: 122606171.
7) 3-(Imidazol-4-yl)-2-oxopropyl phosphate <=> L-Histidinol phosphate. L-Histidinol phosphate + 2-Oxoglutarate <=> 3-(Imidazol-4-yl)-2-oxopropyl phosphate + L-Glutamate (R03243, EC 2.6.1.9). Catalysed by histidinol-phosphate aminotransferase: 122592448.
8) L-Histidinol phosphate <=> L-Histidinol. L-Histidinol phosphate + H2O <=> L-Histidinol + Orthophosphate (R03013, EC 3.1.3.15). Catalysed by inositol-phosphate phosphatase / L-galactose 1-phosphate phosphatase / histidinol-phosphatase: 122599474.
9) L-Histidinol <=> L-Histidinal. L-Histidinol + NAD+ <=> L-Histidinal + NADH + H+ (R03012, EC 1.1.1.23). Catalysed by histidinol dehydrogenase: 122606012.
10) L-Histidinal <=> L-Histidine. L-Histidinal + H2O + NAD+ <=> L-Histidine + NADH + H+ (R01163, EC 1.1.1.23). Catalysed by histidinol dehydrogenase: 122606012.

De novo purine biosynthesis, PRPP + glutamine => IMP (module M00048, complete in this genome)
1) 5-Phospho-alpha-D-ribose 1-diphosphate + L-Glutamine <=> 5-Phosphoribosylamine. 5-Phosphoribosylamine + Diphosphate + L-Glutamate <=> L-Glutamine + 5-Phospho-alpha-D-ribose 1-diphosphate + H2O (R01072, EC 2.4.2.14). Catalysed by amidophosphoribosyltransferase: 122601688.
2) 5-Phosphoribosylamine <=> 5'-Phosphoribosylglycinamide. ATP + 5-Phosphoribosylamine + Glycine <=> ADP + Orthophosphate + 5'-Phosphoribosylglycinamide (R04144, EC 6.3.4.13). Catalysed by phosphoribosylamine---glycine ligase: 122592347.
3) 5'-Phosphoribosylglycinamide <=> 5'-Phosphoribosyl-N-formylglycinamide. 10-Formyltetrahydrofolate + 5'-Phosphoribosylglycinamide <=> Tetrahydrofolate + 5'-Phosphoribosyl-N-formylglycinamide (R04325, EC 2.1.2.2). Catalysed by phosphoribosylglycinamide formyltransferase: 122594871.
4) 5'-Phosphoribosyl-N-formylglycinamide <=> 2-(Formamido)-N1-(5'-phosphoribosyl)acetamidine. ATP + 5'-Phosphoribosyl-N-formylglycinamide + L-Glutamine + H2O <=> ADP + Orthophosphate + 2-(Formamido)-N1-(5'-phosphoribosyl)acetamidine + L-Glutamate (R04463, EC 6.3.5.3). Catalysed by phosphoribosylformylglycinamidine synthase: 122611300.
5) 2-(Formamido)-N1-(5'-phosphoribosyl)acetamidine <=> Aminoimidazole ribotide. ATP + 2-(Formamido)-N1-(5'-phosphoribosyl)acetamidine <=> ADP + Orthophosphate + Aminoimidazole ribotide (R04208, EC 6.3.3.1). Catalysed by phosphoribosylformylglycinamidine cyclo-ligase: 122578092, 122581752.
6) Aminoimidazole ribotide <=> 5-Carboxyamino-1-(5-phospho-D-ribosyl)imidazole. Reaction R07404. No gene is listed for this step.
7) 5-Carboxyamino-1-(5-phospho-D-ribosyl)imidazole <=> 1-(5-Phospho-D-ribosyl)-5-amino-4-imidazolecarboxylate. Reaction R07405. No gene is listed for this step.
* Alternative to steps 6-7: Aminoimidazole ribotide <=> 1-(5-Phospho-D-ribosyl)-5-amino-4-imidazolecarboxylate. 1-(5-Phospho-D-ribosyl)-5-amino-4-imidazolecarboxylate <=> Aminoimidazole ribotide + CO2 (R04209, EC 4.1.1.21). Catalysed by phosphoribosylaminoimidazole carboxylase: 122581774.
8) 1-(5-Phospho-D-ribosyl)-5-amino-4-imidazolecarboxylate <=> 1-(5'-Phosphoribosyl)-5-amino-4-(N-succinocarboxamide)-imidazole. ATP + 1-(5-Phospho-D-ribosyl)-5-amino-4-imidazolecarboxylate + L-Aspartate <=> ADP + Orthophosphate + 1-(5'-Phosphoribosyl)-5-amino-4-(N-succinocarboxamide)-imidazole (R04591, EC 6.3.2.6). Catalysed by phosphoribosylaminoimidazole-succinocarboxamide synthase: 122607379.
9) 1-(5'-Phosphoribosyl)-5-amino-4-(N-succinocarboxamide)-imidazole <=> 1-(5'-Phosphoribosyl)-5-amino-4-imidazolecarboxamide. 1-(5'-Phosphoribosyl)-5-amino-4-(N-succinocarboxamide)-imidazole <=> Fumarate + 1-(5'-Phosphoribosyl)-5-amino-4-imidazolecarboxamide (R04559, EC 4.3.2.2). Catalysed by adenylosuccinate lyase: 122589976, 122603275.
10) 1-(5'-Phosphoribosyl)-5-amino-4-imidazolecarboxamide <=> 1-(5'-Phosphoribosyl)-5-formamido-4-imidazolecarboxamide. 10-Formyltetrahydrofolate + 1-(5'-Phosphoribosyl)-5-amino-4-imidazolecarboxamide <=> Tetrahydrofolate + 1-(5'-Phosphoribosyl)-5-formamido-4-imidazolecarboxamide (R04560, EC 2.1.2.3). Catalysed by phosphoribosylaminoimidazolecarboxamide formyltransferase / IMP cyclohydrolase: 122586880.
11) 1-(5'-Phosphoribosyl)-5-formamido-4-imidazolecarboxamide <=> IMP. IMP + H2O <=> 1-(5'-Phosphoribosyl)-5-formamido-4-imidazolecarboxamide (R01127, EC 3.5.4.10). Catalysed by phosphoribosylaminoimidazolecarboxamide formyltransferase / IMP cyclohydrolase: 122586880.

Methionine salvage pathway (module M00034, complete in this genome)
1) L-Methionine <=> S-Adenosyl-L-methionine. Orthophosphate + Diphosphate + S-Adenosyl-L-methionine <=> ATP + L-Methionine + H2O (R00177, EC 2.5.1.6). Catalysed by S-adenosylmethionine synthetase: 122578533, 122581009, 122602749, 122604750, 122610094.
2) S-Adenosyl-L-methionine <=> S-Adenosylmethioninamine. S-Adenosyl-L-methionine + H+ <=> S-Adenosylmethioninamine + CO2 (R00178, EC 4.1.1.50). Catalysed by S-adenosylmethionine decarboxylase: 122584836, 122585188, 122605796, 122610246, 122611343.
3) S-Adenosylmethioninamine <=> 5'-Methylthioadenosine. S-Adenosylmethioninamine + Putrescine <=> 5'-Methylthioadenosine + Spermidine (R01920, EC 2.5.1.16). Catalysed by spermidine synthase: 122584470, 122589437, 122604883, 122608317.
4) 5'-Methylthioadenosine <=> 5-Methylthio-D-ribose. 5'-Methylthioadenosine + H2O <=> Adenine + 5-Methylthio-D-ribose (R01401, EC 3.2.2.16). Catalysed by 5'-methylthioadenosine nucleosidase: 122581794, 122598189.
5) 5-Methylthio-D-ribose <=> S-Methyl-5-thio-D-ribose 1-phosphate. ATP + 5-Methylthio-D-ribose <=> ADP + S-Methyl-5-thio-D-ribose 1-phosphate (R04143, EC 2.7.1.100). Catalysed by 5-methylthioribose kinase: 122587748, 122596618.
6) S-Methyl-5-thio-D-ribose 1-phosphate <=> S-Methyl-5-thio-D-ribulose 1-phosphate (R04420, EC 5.3.1.23). Catalysed by methylthioribose-1-phosphate isomerase: 122597901.
7) S-Methyl-5-thio-D-ribulose 1-phosphate <=> 2,3-Diketo-5-methylthiopentyl-1-phosphate. S-Methyl-5-thio-D-ribulose 1-phosphate <=> 2,3-Diketo-5-methylthiopentyl-1-phosphate + H2O (R07392, EC 4.2.1.109). Catalysed by methylthioribulose 1-phosphate dehydratase / enolase-phosphatase E1: 122593512, 122599664.
8) 2,3-Diketo-5-methylthiopentyl-1-phosphate <=> 2-Hydroxy-3-keto-5-methylthiopentenyl-1-phosphate. Reaction R07393. No gene is listed for this step.
9) 2-Hydroxy-3-keto-5-methylthiopentenyl-1-phosphate <=> 1,2-Dihydroxy-5-(methylthio)pent-1-en-3-one. Reaction R07394. No gene is listed for this step.
* Alternative to steps 8-9: 2,3-Diketo-5-methylthiopentyl-1-phosphate <=> 1,2-Dihydroxy-5-(methylthio)pent-1-en-3-one. 2,3-Diketo-5-methylthiopentyl-1-phosphate + H2O <=> 1,2-Dihydroxy-5-(methylthio)pent-1-en-3-one + Orthophosphate (R07395, EC 3.1.3.77). Catalysed by methylthioribulose 1-phosphate dehydratase / enolase-phosphatase E1: 122593512, 122599664.
10) 1,2-Dihydroxy-5-(methylthio)pent-1-en-3-one <=> 4-Methylthio-2-oxobutanoic acid. 1,2-Dihydroxy-5-(methylthio)pent-1-en-3-one + Oxygen <=> 4-Methylthio-2-oxobutanoic acid + Formate (R07364, EC 1.13.11.54). Catalysed by 1,2-dihydroxy-3-keto-5-methylthiopentene dioxygenase: 122582183, 122582533, 122596501.
11) 4-Methylthio-2-oxobutanoic acid => L-Methionine. 4-Methylthio-2-oxobutanoic acid + L-Glutamate <=> L-Methionine + 2-Oxoglutarate (R07396, EC 2.6.1.5). Catalysed by tyrosine aminotransferase: 122581868, 122584673, 122584674, 122594339, 122595461, 122598211, 122599611, 122610911. Alternatively: L-Glutamine + 4-Methylthio-2-oxobutanoic acid <=> 2-Oxoglutaramate + L-Methionine (R12507, EC 2.6.1.117). Catalysed by L-glutamine---4-(methylsulfanyl)-2-oxobutanoate aminotransferase: 122586844.

Heme biosynthesis, plants and bacteria, glutamate => heme (module M00121, complete in this genome)
1) L-Glutamate <=> L-Glutamyl-tRNA(Glu). tRNA(Glu) + L-Glutamate + ATP <=> L-Glutamyl-tRNA(Glu) + Diphosphate + AMP (R05578, EC 6.1.1.17). Catalysed by glutamyl-tRNA synthetase: 122581315, 122584710.
2) L-Glutamyl-tRNA(Glu) <=> (S)-4-Amino-5-oxopentanoate. L-Glutamyl-tRNA(Glu) + NADPH + H+ <=> (S)-4-Amino-5-oxopentanoate + tRNA(Glu) + NADP+ (R04109, EC 1.2.1.70). Catalysed by glutamyl-tRNA reductase: 122601928, 122611084.
3) (S)-4-Amino-5-oxopentanoate <=> 5-Aminolevulinate. 5-Aminolevulinate <=> (S)-4-Amino-5-oxopentanoate (R02272, EC 5.4.3.8). Catalysed by glutamate-1-semialdehyde 2,1-aminomutase: 122606918.
4) 5-Aminolevulinate <=> Porphobilinogen. 2 5-Aminolevulinate <=> Porphobilinogen + 2 H2O (R00036, EC 4.2.1.24). Catalysed by porphobilinogen synthase: 122579274.
5) Porphobilinogen <=> Hydroxymethylbilane. 4 Porphobilinogen + H2O <=> Hydroxymethylbilane + 4 Ammonia (R00084, EC 2.5.1.61). Catalysed by hydroxymethylbilane synthase: 122582447.
6) Hydroxymethylbilane <=> Uroporphyrinogen III. Hydroxymethylbilane <=> Uroporphyrinogen III + H2O (R03165, EC 4.2.1.75). Catalysed by uroporphyrinogen-III synthase: 122589860, 122608906.
7) Uroporphyrinogen III <=> Coproporphyrinogen III. Uroporphyrinogen III <=> Coproporphyrinogen III + 4 CO2 (R03197, EC 4.1.1.37). Catalysed by uroporphyrinogen decarboxylase: 122581162, 122592885.
8) Coproporphyrinogen III <=> Protoporphyrinogen IX. Coproporphyrinogen III + Oxygen <=> Protoporphyrinogen IX + 2 CO2 + 2 H2O (R03220, EC 1.3.3.3). Catalysed by coproporphyrinogen III oxidase: 122600183.
9) Protoporphyrinogen IX <=> Protoporphyrin. Protoporphyrinogen IX + 3 Oxygen <=> Protoporphyrin + 3 Hydrogen peroxide (R03222, EC 1.3.3.4). Catalysed by protoporphyrinogen/coproporphyrinogen III oxidase: 122587076, 122607292.
10) Protoporphyrin <=> Heme. Protoporphyrin + Fe2+ <=> Heme + 2 H+ (R00310, EC 4.98.1.1). Catalysed by protoporphyrin/coproporphyrin ferrochelatase: 122599299, 122603343, 122607438.

Phylloquinone biosynthesis, chorismate (+ phytyl-PP) => phylloquinol (module M00932, complete in this genome)
1) Chorismate <=> Isochorismate (R01717, EC 5.4.4.2). Catalysed by menaquinone-specific isochorismate synthase: 122608011; isochorismate synthase / 2-succinyl-5-enolpyruvyl-6-hydroxy-3-cyclohexene-1-carboxylate synthase / 2-succinyl-6-hydroxy-2,4-cyclohexadiene-1-carboxylate synthase / o-succinylbenzoate synthase: 122595173.
2) Isochorismate <=> 2-Succinyl-5-enolpyruvyl-6-hydroxy-3-cyclohexene-1-carboxylate. Isochorismate + 2-Oxoglutarate <=> 2-Succinyl-5-enolpyruvyl-6-hydroxy-3-cyclohexene-1-carboxylate + CO2 (R08165, EC 2.2.1.9). Catalysed by isochorismate synthase / 2-succinyl-5-enolpyruvyl-6-hydroxy-3-cyclohexene-1-carboxylate synthase / 2-succinyl-6-hydroxy-2,4-cyclohexadiene-1-carboxylate synthase / o-succinylbenzoate synthase: 122595173.
3) 2-Succinyl-5-enolpyruvyl-6-hydroxy-3-cyclohexene-1-carboxylate <=> (1R,6R)-6-Hydroxy-2-succinylcyclohexa-2,4-diene-1-carboxylate. 2-Succinyl-5-enolpyruvyl-6-hydroxy-3-cyclohexene-1-carboxylate <=> (1R,6R)-6-Hydroxy-2-succinylcyclohexa-2,4-diene-1-carboxylate + Pyruvate (R08166, EC 4.2.99.20). Catalysed by isochorismate synthase / 2-succinyl-5-enolpyruvyl-6-hydroxy-3-cyclohexene-1-carboxylate synthase / 2-succinyl-6-hydroxy-2,4-cyclohexadiene-1-carboxylate synthase / o-succinylbenzoate synthase: 122595173.
4) (1R,6R)-6-Hydroxy-2-succinylcyclohexa-2,4-diene-1-carboxylate <=> 2-Succinylbenzoate. 2-Succinylbenzoate + H2O <=> (1R,6R)-6-Hydroxy-2-succinylcyclohexa-2,4-diene-1-carboxylate (R04031, EC 4.2.1.113). Catalysed by isochorismate synthase / 2-succinyl-5-enolpyruvyl-6-hydroxy-3-cyclohexene-1-carboxylate synthase / 2-succinyl-6-hydroxy-2,4-cyclohexadiene-1-carboxylate synthase / o-succinylbenzoate synthase: 122595173.
5) 2-Succinylbenzoate <=> 2-Succinylbenzoyl-CoA. ATP + 2-Succinylbenzoate + CoA <=> AMP + Diphosphate + 2-Succinylbenzoyl-CoA (R04030, EC 6.2.1.26). Catalysed by o-succinylbenzoate---CoA ligase: 122592763.
6) 2-Succinylbenzoyl-CoA <=> 1,4-Dihydroxy-2-naphthoyl-CoA. 2-Succinylbenzoyl-CoA <=> 1,4-Dihydroxy-2-naphthoyl-CoA + H2O (R07263, EC 4.1.3.36). Catalysed by naphthoate synthase: 122585157.
7) 1,4-Dihydroxy-2-naphthoyl-CoA <=> 1,4-Dihydroxy-2-naphthoate. 1,4-Dihydroxy-2-naphthoyl-CoA + H2O <=> 1,4-Dihydroxy-2-naphthoate + CoA (R07262, EC 3.1.2.28). Catalysed by 1,4-dihydroxy-2-naphthoyl-CoA hydrolase: 122579364, 122579758, 122580007.
8) 1,4-Dihydroxy-2-naphthoate <=> 2-Carboxy-1,4-naphthoquinone. Reaction R12254. No gene is listed for this step.
9) 2-Carboxy-1,4-naphthoquinone + Phytyl diphosphate <=> 2-Phytyl-1,4-naphthoquinone. Phytyl diphosphate + 2-Carboxy-1,4-naphthoquinone <=> 2-Phytyl-1,4-naphthoquinone + Diphosphate + CO2 (R12255, EC 2.5.1.130). Catalysed by 2-carboxy-1,4-naphthoquinone phytyltransferase: 122597977.
10) 2-Phytyl-1,4-naphthoquinone <=> Demethylphylloquinol. 2-Phytyl-1,4-naphthoquinone + NADPH + H+ <=> Demethylphylloquinol + NADP+ (R11061, EC 1.6.5.12). Catalysed by demethylphylloquinone reductase: 122581717.
11) Demethylphylloquinol <=> Phylloquinol. Demethylphylloquinol + S-Adenosyl-L-methionine <=> Phylloquinol + S-Adenosyl-L-homocysteine (R04994, EC 2.1.1.329). Catalysed by demethylphylloquinol methyltransferase: 122609095.

Riboflavin biosynthesis, plants and bacteria, GTP => riboflavin/FMN/FAD (module M00125, complete in this genome)
1) GTP <=> 2,5-Diamino-6-(5-phospho-D-ribosylamino)pyrimidin-4(3H)-one. GTP + 4 H2O <=> Formate + 2,5-Diamino-6-(5-phospho-D-ribosylamino)pyrimidin-4(3H)-one + 2 Orthophosphate (R00425, EC 3.5.4.25). Catalysed by GTP cyclohydrolase II: 122598592; 3,4-dihydroxy 2-butanone 4-phosphate synthase / GTP cyclohydrolase II: 122582337, 122595084.
2) 2,5-Diamino-6-(5-phospho-D-ribosylamino)pyrimidin-4(3H)-one <=> 5-Amino-6-(5'-phosphoribosylamino)uracil. 2,5-Diamino-6-(5-phospho-D-ribosylamino)pyrimidin-4(3H)-one + H2O <=> 5-Amino-6-(5'-phosphoribosylamino)uracil + Ammonia (R03459, EC 3.5.4.26). Catalysed by diaminohydroxyphosphoribosylaminopyrimidine deaminase / 5-amino-6-(5-phosphoribosylamino)uracil reductase: 122592313, 122595160.
3) 5-Amino-6-(5'-phosphoribosylamino)uracil <=> 5-Amino-6-(5'-phospho-D-ribitylamino)uracil. 5-Amino-6-(5'-phospho-D-ribitylamino)uracil + NADP+ <=> 5-Amino-6-(5'-phosphoribosylamino)uracil + NADPH + H+ (R03458, EC 1.1.1.193). Catalysed by diaminohydroxyphosphoribosylaminopyrimidine deaminase / 5-amino-6-(5-phosphoribosylamino)uracil reductase: 122592313, 122595160.
4) 5-Amino-6-(5'-phospho-D-ribitylamino)uracil <=> 5-Amino-6-(1-D-ribitylamino)uracil. 5-Amino-6-(5'-phospho-D-ribitylamino)uracil + H2O <=> 5-Amino-6-(1-D-ribitylamino)uracil + Orthophosphate (R07280, EC 3.1.3.104). Catalysed by FMN hydrolase / 5-amino-6-(5-phospho-D-ribitylamino)uracil phosphatase: 122586448; 5-amino-6-(5-phospho-D-ribitylamino)uracil phosphatase: 122580861.
5) New starting compound: D-Ribulose 5-phosphate <=> L-3,4-Dihydroxybutan-2-one 4-phosphate. D-Ribulose 5-phosphate <=> L-3,4-Dihydroxybutan-2-one 4-phosphate + Formate (R07281, EC 4.1.99.12). Catalysed by 3,4-dihydroxy 2-butanone 4-phosphate synthase / GTP cyclohydrolase II: 122582337, 122595084.
6) 5-Amino-6-(1-D-ribitylamino)uracil + L-3,4-Dihydroxybutan-2-one 4-phosphate <=> 6,7-Dimethyl-8-(D-ribityl)lumazine. 5-Amino-6-(1-D-ribitylamino)uracil + L-3,4-Dihydroxybutan-2-one 4-phosphate <=> 6,7-Dimethyl-8-(D-ribityl)lumazine + 2 H2O + Orthophosphate (R04457, EC 2.5.1.78). Catalysed by 6,7-dimethyl-8-ribityllumazine synthase: 122610610.
7) 6,7-Dimethyl-8-(D-ribityl)lumazine <=> Riboflavin. 2 6,7-Dimethyl-8-(D-ribityl)lumazine <=> Riboflavin + 5-Amino-6-(1-D-ribitylamino)uracil (R00066, EC 2.5.1.9). Catalysed by riboflavin synthase: 122578756.
8) Riboflavin <=> FMN. ATP + Riboflavin <=> ADP + FMN (R00549, EC 2.7.1.26). Catalysed by riboflavin kinase / FMN hydrolase: 122592831, 122601006, 122609833.
9) FMN <=> FAD. ATP + FMN <=> Diphosphate + FAD (R00161, EC 2.7.7.2). Catalysed by FAD synthetase: 122600023.

Leucine degradation, leucine => acetoacetate + acetyl-CoA (module M00036, complete in this genome)
1) L-Leucine <=> 4-Methyl-2-oxopentanoate. L-Leucine + 2-Oxoglutarate <=> 4-Methyl-2-oxopentanoate + L-Glutamate (R01090, EC 2.6.1.42). Catalysed by branched-chain amino acid aminotransferase: 122601485, 122607720, 122607778, 122609158.
2) 4-Methyl-2-oxopentanoate + Enzyme N6-(lipoyl)lysine => [Dihydrolipoyllysine-residue (2-methylpropanoyl)transferase] S-(3-methylbutanoyl)dihydrolipoyllysine. 4-Methyl-2-oxopentanoate + Thiamin diphosphate <=> 3-Methyl-1-hydroxybutyl-ThPP + CO2 (R07601, EC 1.2.4.4). Catalysed by 2-oxoisovalerate dehydrogenase E1 component subunit alpha: 122579711, 122581579, 122582201; 2-oxoisovalerate dehydrogenase E1 component subunit beta: 122604083. Then: 3-Methyl-1-hydroxybutyl-ThPP + Enzyme N6-(lipoyl)lysine <=> [Dihydrolipoyllysine-residue (2-methylpropanoyl)transferase] S-(3-methylbutanoyl)dihydrolipoyllysine + Thiamin diphosphate (R07602, EC 1.2.4.4). Catalysed by 2-oxoisovalerate dehydrogenase E1 component subunit alpha: 122579711, 122581579, 122582201; 2-oxoisovalerate dehydrogenase E1 component subunit beta: 122604083.
3) [Dihydrolipoyllysine-residue (2-methylpropanoyl)transferase] S-(3-methylbutanoyl)dihydrolipoyllysine <=> 3-Methylbutanoyl-CoA + Enzyme N6-(dihydrolipoyl)lysine. 3-Methylbutanoyl-CoA + Enzyme N6-(dihydrolipoyl)lysine <=> CoA + [Dihydrolipoyllysine-residue (2-methylpropanoyl)transferase] S-(3-methylbutanoyl)dihydrolipoyllysine (R04097, EC 2.3.1.168). Catalysed by 2-oxoisovalerate dehydrogenase E2 component (dihydrolipoyl transacylase): 122579954.
4) Enzyme N6-(dihydrolipoyl)lysine <=> Enzyme N6-(lipoyl)lysine. Reaction R07618 (122578403, 122595555, 122602394, 122610755), as in step 6 of module M00009.
5) From the product of step 3: 3-Methylbutanoyl-CoA <=> 3-Methylcrotonyl-CoA. 3-Methylbutanoyl-CoA + FAD <=> 3-Methylcrotonyl-CoA + FADH2 (R04095, EC 1.3.8.4, 1.3.8.7). Catalysed by acyl-CoA dehydrogenase: 122578256; isovaleryl-CoA dehydrogenase: 122602825.
6) 3-Methylcrotonyl-CoA <=> 3-Methylglutaconyl-CoA. ATP + 3-Methylcrotonyl-CoA + HCO3- <=> ADP + Orthophosphate + 3-Methylglutaconyl-CoA (R04138, EC 6.4.1.4). Catalysed by 3-methylcrotonyl-CoA carboxylase alpha subunit: 122581241; 3-methylcrotonyl-CoA carboxylase beta subunit: 122592676.
7) 3-Methylglutaconyl-CoA <=> (S)-3-Hydroxy-3-methylglutaryl-CoA. (S)-3-Hydroxy-3-methylglutaryl-CoA <=> 3-Methylglutaconyl-CoA + H2O (R02085, EC 4.2.1.18). Catalysed by methylglutaconyl-CoA hydratase: 122599799.
8) (S)-3-Hydroxy-3-methylglutaryl-CoA <=> Acetoacetate. (S)-3-Hydroxy-3-methylglutaryl-CoA <=> Acetyl-CoA + Acetoacetate (R01360, EC 4.1.3.4). Catalysed by hydroxymethylglutaryl-CoA lyase: 122581580, 122600501, 122604993.

Methionine biosynthesis, aspartate => homoserine => methionine (module M00017, complete in this genome)
1) L-Aspartate <=> 4-Phospho-L-aspartate. ATP + L-Aspartate <=> ADP + 4-Phospho-L-aspartate (R00480, EC 2.7.2.4). Catalysed by aspartate kinase: 122578049, 122603751; bifunctional aspartokinase / homoserine dehydrogenase 1: 122586829.
2) 4-Phospho-L-aspartate <=> L-Aspartate 4-semialdehyde. L-Aspartate 4-semialdehyde + Orthophosphate + NADP+ <=> 4-Phospho-L-aspartate + NADPH + H+ (R02291, EC 1.2.1.11). Catalysed by aspartate-semialdehyde dehydrogenase: 122603081.
3) L-Aspartate 4-semialdehyde <=> L-Homoserine. L-Homoserine + NAD+ <=> L-Aspartate 4-semialdehyde + NADH + H+ (R01773, EC 1.1.1.3). Catalysed by bifunctional aspartokinase / homoserine dehydrogenase 1: 122586829. Alternatively: L-Homoserine + NADP+ <=> L-Aspartate 4-semialdehyde + NADPH + H+ (R01775, EC 1.1.1.3). Catalysed by bifunctional aspartokinase / homoserine dehydrogenase 1: 122586829.
4) L-Homoserine <=> O-Succinyl-L-homoserine. Reaction R01777. No gene is listed for this step.
5) O-Succinyl-L-homoserine <=> L-Cystathionine. O-Succinyl-L-homoserine + L-Cysteine <=> L-Cystathionine + Succinate (R03260, EC 2.5.1.48). Catalysed by cystathionine gamma-synthase: 122586603.
6) From the product of step 3: L-Homoserine <=> O-Phospho-L-homoserine. ATP + L-Homoserine <=> ADP + O-Phospho-L-homoserine (R01771, EC 2.7.1.39). Catalysed by homoserine kinase: 122593042, 122608854.
7) O-Phospho-L-homoserine <=> L-Cystathionine. O-Phospho-L-homoserine + L-Cysteine <=> L-Cystathionine + Orthophosphate (R13363, EC 2.5.1.160). Catalysed by plant cystathionine gamma-synthase: 122586603.
8) L-Cystathionine <=> L-Homocysteine. L-Cystathionine + H2O <=> L-Homocysteine + Ammonia + Pyruvate (R01286, EC 4.4.1.13). Catalysed by cysteine-S-conjugate beta-lyase: 122582932, 122593674.
9) L-Homocysteine <=> L-Methionine. 5-Methyltetrahydropteroyltri-L-glutamate + L-Homocysteine <=> Tetrahydropteroyltri-L-glutamate + L-Methionine (R04405, EC 2.1.1.14). Catalysed by 5-methyltetrahydropteroyltriglutamate--homocysteine methyltransferase: 122606099, 122606330.

C5 isoprenoid biosynthesis, non-mevalonate pathway (module M00096, complete in this genome)
1) D-Glyceraldehyde 3-phosphate + Pyruvate <=> 1-Deoxy-D-xylulose 5-phosphate. Pyruvate + D-Glyceraldehyde 3-phosphate <=> 1-Deoxy-D-xylulose 5-phosphate + CO2 (R05636, EC 2.2.1.7). Catalysed by 1-deoxy-D-xylulose-5-phosphate synthase: 122579189, 122579996, 122599067, 122599193, 122599194, 122599259.
2) 1-Deoxy-D-xylulose 5-phosphate <=> 2-C-Methyl-D-erythritol 4-phosphate. 2-C-Methyl-D-erythritol 4-phosphate + NADP+ <=> 1-Deoxy-D-xylulose 5-phosphate + NADPH + H+ (R05688, EC 1.1.1.267). Catalysed by 1-deoxy-D-xylulose-5-phosphate reductoisomerase: 122586624.
3) 2-C-Methyl-D-erythritol 4-phosphate <=> 4-(Cytidine 5'-diphospho)-2-C-methyl-D-erythritol. 2-C-Methyl-D-erythritol 4-phosphate + CTP <=> 4-(Cytidine 5'-diphospho)-2-C-methyl-D-erythritol + Diphosphate (R05633, EC 2.7.7.60). Catalysed by 2-C-methyl-D-erythritol 4-phosphate cytidylyltransferase: 122579292.
4) 4-(Cytidine 5'-diphospho)-2-C-methyl-D-erythritol <=> 2-Phospho-4-(cytidine 5'-diphospho)-2-C-methyl-D-erythritol. 4-(Cytidine 5'-diphospho)-2-C-methyl-D-erythritol + ATP <=> 2-Phospho-4-(cytidine 5'-diphospho)-2-C-methyl-D-erythritol + ADP (R05634, EC 2.7.1.148). Catalysed by 4-diphosphocytidyl-2-C-methyl-D-erythritol kinase: 122603074.
5) 2-Phospho-4-(cytidine 5'-diphospho)-2-C-methyl-D-erythritol <=> 2-C-Methyl-D-erythritol 2,4-cyclodiphosphate. 2-Phospho-4-(cytidine 5'-diphospho)-2-C-methyl-D-erythritol <=> 2-C-Methyl-D-erythritol 2,4-cyclodiphosphate + CMP (R05637, EC 4.6.1.12). Catalysed by 2-C-methyl-D-erythritol 2,4-cyclodiphosphate synthase: 122600777.
6) 2-C-Methyl-D-erythritol 2,4-cyclodiphosphate <=> 1-Hydroxy-2-methyl-2-butenyl 4-diphosphate. 2-C-Methyl-D-erythritol 2,4-cyclodiphosphate + 2 Reduced ferredoxin <=> 1-Hydroxy-2-methyl-2-butenyl 4-diphosphate + H2O + 2 Oxidized ferredoxin (R08689, EC 1.17.7.1). Catalysed by (E)-4-hydroxy-3-methylbut-2-enyl-diphosphate synthase: 122602600. Alternatively: 1-Hydroxy-2-methyl-2-butenyl 4-diphosphate + H2O + Oxidized flavodoxin <=> 2-C-Methyl-D-erythritol 2,4-cyclodiphosphate + Reduced flavodoxin (R10859, EC 1.17.7.3). Catalysed by (E)-4-hydroxy-3-methylbut-2-enyl-diphosphate synthase: 122602600.
7) 1-Hydroxy-2-methyl-2-butenyl 4-diphosphate <=> Isopentenyl diphosphate. 1-Hydroxy-2-methyl-2-butenyl 4-diphosphate + 2 Reduced ferredoxin + 2 H+ <=> Isopentenyl diphosphate + 2 Oxidized ferredoxin + H2O (R05884, EC 1.17.7.4). Catalysed by 4-hydroxy-3-methylbut-2-en-1-yl diphosphate reductase: 122591323, 122600758.
8) Isopentenyl diphosphate <=> Dimethylallyl diphosphate (R01123, EC 5.3.3.2). Catalysed by isopentenyl-diphosphate Delta-isomerase: 122586679, 122605163.

Lysine biosynthesis, DAP aminotransferase pathway, aspartate => lysine (module M00527, complete in this genome)
1) L-Aspartate <=> 4-Phospho-L-aspartate. Reaction R00480 (122578049, 122603751, 122586829), as in step 1 of module M00017.
2) 4-Phospho-L-aspartate <=> L-Aspartate 4-semialdehyde. Reaction R02291 (122603081), as in step 2 of module M00017.
3) L-Aspartate 4-semialdehyde <=> (2S,4S)-4-Hydroxy-2,3,4,5-tetrahydrodipicolinate. L-Aspartate 4-semialdehyde + Pyruvate <=> (2S,4S)-4-Hydroxy-2,3,4,5-tetrahydrodipicolinate + H2O (R10147, EC 4.3.3.7). Catalysed by 4-hydroxy-tetrahydrodipicolinate synthase: 122593398, 122595902.
